1382927.3 (emmamglass/Bacterial_Pathogens_GENRE_Database): Biotin metabolism
Organism: Helicobacter pylori oki898
6 reactions and 5 genes.
The model file names no subsystems; reactions are grouped by the subsystem or pathway that their identifiers have in BiGG, VMH, KEGG or MetaCyc, so a group may be only a fragment of its pathway.
Identifiers like hpyo:HPOK113_1102 are KEGG genes, often of other species, which seem to stand in for this genome's matching genes.

- BIOT + ATP → Biotinyl-5-AMP + PPi in the cytosol. Biotin:CoA ligase (AMP-forming) (EC 6.2.1.11, 6.3.4.10, 6.3.4.11), encoded by hpyo:HPOK113_1102.
- Apo-[carboxylase] + Biotinyl-5-AMP ⇌ Holo-[carboxylase] + AMP + 2 H+ in the cytosol. Biotinyl-5'-AMP:apo-[carboxylase] ligase (AMP-forming) (EC 6.3.4.10, 6.3.4.11, 6.3.4.15), encoded by hpyo:HPOK113_1102.
- Pimeloyl-CoA + L-Alanine + H+ ⇌ 8-Amino-7-oxononanoate + CoA + CO2 in the cytosol. 6-Carboxyhexanoyl-Coa:L-Alanine C-Carboxyhexanoyltransferase (Decarboxylating) (EC 2.3.1.47), encoded by hpyj:HPOKI898_04015.
- 8-Amino-7-oxononanoate + S-Adenosyl-L-methionine ⇌ 7-8-Diaminononanoate + S-Adenosyl-4-methylthio-2-oxobutanoate in the cytosol. 7,8-diaminonanoate transaminase (EC 2.6.1.62), encoded by hpyj:HPOKI898_05110.
- ATP + CO2 + 7-8-Diaminononanoate → Dethiobiotin + ADP + Phosphate + 3 H+ in the cytosol. 7,8-Diaminononanoate:carbon-dioxide cyclo-ligase (EC 6.3.3.3), encoded by hpyc:HPOKI112_00175.
- S-Adenosyl-L-methionine + Malonyl-CoA ⇌ Malonyl-CoA methyl ester + S-Adenosyl-homocysteine in the cytosol. S-Adenosyl-L-Methionine:Malonyl-Coa O-Methyltransferase (EC 2.1.1.197), encoded by hpyb:HPOKI102_06655.

Genes: hpyo:HPOK113_1102, hpyj:HPOKI898_05110, hpyc:HPOKI112_00175, hpyj:HPOKI898_04015, hpyb:HPOKI102_06655